Fatty acid synthesis in Acinetobacter baumannii AB900 (part 1 of 2)
Subsystem of AGORA2 Acinetobacter baumannii AB900, a genome-scale metabolic model of Acinetobacter baumannii AB900, version 2.01. It holds 131 reactions and 29 genes.

1. 10-methyl-trans-undec-2-enoyl-ACPNAD+ oxidoreductase (A-specific) (EAR10M11x), EC 1.3.1.9
   10-methyl-trans-undec-2-enoyl-ACP + proton + Nicotinamide adenine dinucleotide - reduced => 10-methyl-undecanoyl-ACP + Nicotinamide adenine dinucleotide  (cytosol)
   Genes: ABBFB_RS00430

2. 10-methyl-undecanoyl-ACPmalonyl-[acyl-carrier-protein] C-acyltransferase (decarboxylating) (3OAS10M11), EC 2.3.1.41
   10-methyl-undecanoyl-ACP + proton + Malonyl-[acyl-carrier protein] => 12-methyl-3-oxo-tridecanoyl-ACP + acyl carrier protein + Carbon dioxide  (cytosol)
   Genes: unknown gene and ABBFB_RS15010

3. 12-methyl-3-oxo-tridecanoyl-ACPNADP+ oxidoreductase (3OAR12M13), EC 1.1.1.100
   12-methyl-3-oxo-tridecanoyl-ACP + proton + Nicotinamide adenine dinucleotide phosphate - reduced <=> 12-methyl-3-hydroxy-tridecanoyl-ACP + Nicotinamide adenine dinucleotide phosphate  (cytosol)
   Genes: ABBFB_RS14630 or ABBFB_RS04495 or ABBFB_RS16745 or ABBFB_RS11745 or ABBFB_RS11680 or ABBFB_RS02835

4. Fatty-acyl-ACP synthase (n-C14:0ACP), reversed (FAS140ACPrev)
   acyl carrier protein + Carbon dioxide + Water + Myristoyl-ACP (n-C14:0ACP) + 2 Nicotinamide adenine dinucleotide phosphate => Dodecanoyl-ACP (n-C12:0ACP) + 3 proton + Malonyl-[acyl-carrier protein] + 2 Nicotinamide adenine dinucleotide phosphate - reduced  (cytosol)

5. 3-oxoacyl-[acyl-carrier-protein] synthase (n-C14:0) (3OAS140), EC 2.3.1.41
   Dodecanoyl-ACP (n-C12:0ACP) + proton + Malonyl-[acyl-carrier protein] => 3-Oxotetradecanoyl-[acyl-carrier protein] + acyl carrier protein + Carbon dioxide  (cytosol)
   Genes: (ABBFB_RS15010 and unknown gene) or (ABBFB_RS02620 or ABBFB_RS12240)

6. 3-oxoacyl-[acyl-carrier-protein] reductase (n-C14:0) (3OAR140), EC 1.1.1.100
   3-Oxotetradecanoyl-[acyl-carrier protein] + proton + Nicotinamide adenine dinucleotide phosphate - reduced <=> (R)-3-Hydroxytetradecanoyl-[acyl-carrier protein] + Nicotinamide adenine dinucleotide phosphate  (cytosol)
   Genes: ABBFB_RS11680 or ABBFB_RS02835 or ABBFB_RS16745 or ABBFB_RS11745 or ABBFB_RS14630 or ABBFB_RS04495

7. 3-hydroxyacyl-[acyl-carrier-protein] dehydratase (n-C14:0) (3HAD140), EC 4.2.1.59
   (R)-3-Hydroxytetradecanoyl-[acyl-carrier protein] => Water + trans-Tetradec-2-enoyl-[acyl-carrier protein]  (cytosol)

8. enoyl-[acyl-carrier-protein] reductase (NADH) (n-C14:0) (EAR140x), EC 1.3.1.9
   proton + Nicotinamide adenine dinucleotide - reduced + trans-Tetradec-2-enoyl-[acyl-carrier protein] => Myristoyl-ACP (n-C14:0ACP) + Nicotinamide adenine dinucleotide  (cytosol)
   Genes: ABBFB_RS00430

9. 3-oxoacyl-[acyl-carrier-protein] synthase (n-C16:0) (3OAS160), EC 2.3.1.41
   proton + Malonyl-[acyl-carrier protein] + Myristoyl-ACP (n-C14:0ACP) => 3-Oxohexadecanoyl-[acyl-carrier protein] + acyl carrier protein + Carbon dioxide  (cytosol)
   Genes: (ABBFB_RS15010 and unknown gene) or (ABBFB_RS12240 or ABBFB_RS02620)

10. 3-oxoacyl-[acyl-carrier-protein] reductase (n-C16:0) (3OAR160), EC 1.1.1.100
   3-Oxohexadecanoyl-[acyl-carrier protein] + proton + Nicotinamide adenine dinucleotide phosphate - reduced <=> R-3-hydroxypalmitoyl-[acyl-carrier protein] + Nicotinamide adenine dinucleotide phosphate  (cytosol)
   Genes: ABBFB_RS11680 or ABBFB_RS02835 or ABBFB_RS14630 or ABBFB_RS04495 or ABBFB_RS16745 or ABBFB_RS11745

11. 3-oxoacyl-[acyl-carrier-protein] synthase (n-C10:0) (3OAS100), EC 2.3.1.41
   proton + Malonyl-[acyl-carrier protein] + Octanoyl-ACP (n-C8:0ACP) => 3-Oxodecanoyl-[acyl-carrier protein] + acyl carrier protein + Carbon dioxide  (cytosol)
   Genes: (ABBFB_RS15010 and unknown gene) or (ABBFB_RS12240 or ABBFB_RS02620)

12. 3-oxoacyl-[acyl-carrier-protein] reductase (n-C10:0) (3OAR100), EC 1.1.1.100
   3-Oxodecanoyl-[acyl-carrier protein] + proton + Nicotinamide adenine dinucleotide phosphate - reduced <=> (R)-3-Hydroxydecanoyl-[acyl-carrier protein] + Nicotinamide adenine dinucleotide phosphate  (cytosol)
   Genes: ABBFB_RS11745 or ABBFB_RS16745 or ABBFB_RS14630 or ABBFB_RS04495 or ABBFB_RS02835 or ABBFB_RS11680

13. 3-hydroxyacyl-[acyl-carrier-protein] dehydratase (n-C10:0) (3HAD100), EC 4.2.1.59
   (R)-3-Hydroxydecanoyl-[acyl-carrier protein] => Water + trans-Dec-2-enoyl-[acyl-carrier protein]  (cytosol)

14. enoyl-[acyl-carrier-protein] reductase (NADH) (n-C10:0) (EAR100x), EC 1.3.1.9
   proton + Nicotinamide adenine dinucleotide - reduced + trans-Dec-2-enoyl-[acyl-carrier protein] => Decanoyl-ACP (n-C10:0ACP) + Nicotinamide adenine dinucleotide  (cytosol)
   Genes: ABBFB_RS00430

15. 3-oxoacyl-[acyl-carrier-protein] synthase (n-C12:0) (3OAS120), EC 2.3.1.41
   Decanoyl-ACP (n-C10:0ACP) + proton + Malonyl-[acyl-carrier protein] => 3-Oxododecanoyl-[acyl-carrier protein] + acyl carrier protein + Carbon dioxide  (cytosol)
   Genes: (ABBFB_RS15010 and unknown gene) or (ABBFB_RS02620 or ABBFB_RS12240)

16. 3-oxoacyl-[acyl-carrier-protein] reductase (n-C12:0) (3OAR120), EC 1.1.1.100
   3-Oxododecanoyl-[acyl-carrier protein] + proton + Nicotinamide adenine dinucleotide phosphate - reduced <=> (R)-3-Hydroxydodecanoyl-[acyl-carrier protein] + Nicotinamide adenine dinucleotide phosphate  (cytosol)
   Genes: ABBFB_RS04495 or ABBFB_RS14630 or ABBFB_RS11745 or ABBFB_RS16745 or ABBFB_RS02835 or ABBFB_RS11680

17. 3-hydroxyacyl-[acyl-carrier-protein] dehydratase (n-C12:0) (3HAD120), EC 4.2.1.59
   (R)-3-Hydroxydodecanoyl-[acyl-carrier protein] => Water + trans-Dodec-2-enoyl-[acyl-carrier protein]  (cytosol)

18. enoyl-[acyl-carrier-protein] reductase (NADH) (n-C12:0) (EAR120x), EC 1.3.1.9
   proton + Nicotinamide adenine dinucleotide - reduced + trans-Dodec-2-enoyl-[acyl-carrier protein] => Dodecanoyl-ACP (n-C12:0ACP) + Nicotinamide adenine dinucleotide  (cytosol)
   Genes: ABBFB_RS00430

19. 10-methyl-dodecanoyl-ACPmalonyl-[acyl-carrier-protein] C-acyltransferase (decarboxylating) (3OAS10M12), EC 2.3.1.41
   10-methyl-dodecanoyl-ACP + proton + Malonyl-[acyl-carrier protein] => 12-methyl-3-oxo-tetra-decanoyl-ACP + acyl carrier protein + Carbon dioxide  (cytosol)
   Genes: unknown gene and ABBFB_RS15010

20. 12-methyl-3-oxo-tetra-decanoyl-ACPNADP+ oxidoreductase (3OAR12M14), EC 1.1.1.100
   12-methyl-3-oxo-tetra-decanoyl-ACP + proton + Nicotinamide adenine dinucleotide phosphate - reduced <=> 12-methyl-3-hydroxy-tetra-decanoyl-ACP + Nicotinamide adenine dinucleotide phosphate  (cytosol)
   Genes: ABBFB_RS14630 or ABBFB_RS04495 or ABBFB_RS11745 or ABBFB_RS16745 or ABBFB_RS02835 or ABBFB_RS11680

21. 12-methyl-3-hydroxy-tetra-decanoyl-ACP hydro-lyase (3HAD12M14), EC 4.2.1.59
   12-methyl-3-hydroxy-tetra-decanoyl-ACP => 12-methyl-trans-tetra-dec-2-enoyl-ACP + Water  (cytosol)

22. 12-methyl-trans-tetra-dec-2-enoyl-ACPNAD+ oxidoreductase (A-specific) (EAR12M14x), EC 1.3.1.9
   12-methyl-trans-tetra-dec-2-enoyl-ACP + proton + Nicotinamide adenine dinucleotide - reduced => 12-methyl-tetra-decanoyl-ACP + Nicotinamide adenine dinucleotide  (cytosol)
   Genes: ABBFB_RS00430

23. 12-methyl-tetra-decanoyl-ACPmalonyl-[acyl-carrier-protein] C-acyltransferase (decarboxylating) (3OAS12M14), EC 2.3.1.41
   12-methyl-tetra-decanoyl-ACP + proton + Malonyl-[acyl-carrier protein] => 14-methyl-3-oxo-hexa-decanoyl-ACP + acyl carrier protein + Carbon dioxide  (cytosol)
   Genes: unknown gene and ABBFB_RS15010

24. 14-methyl-3-oxo-hexa-decanoyl-ACPNADP+ oxidoreductase (3OAR14M16), EC 1.1.1.100
   14-methyl-3-oxo-hexa-decanoyl-ACP + proton + Nicotinamide adenine dinucleotide phosphate - reduced <=> 14-methyl-3-hydroxy-hexa-decanoyl-ACP + Nicotinamide adenine dinucleotide phosphate  (cytosol)
   Genes: ABBFB_RS14630 or ABBFB_RS04495 or ABBFB_RS16745 or ABBFB_RS11745 or ABBFB_RS11680 or ABBFB_RS02835

25. 14-methyl-3-hydroxy-hexa-decanoyl-ACP hydro-lyase (3HAD14M16), EC 4.2.1.59
   14-methyl-3-hydroxy-hexa-decanoyl-ACP => 14-methyl-trans-hexa-dec-2-enoyl-ACP + Water  (cytosol)

26. 14-methyl-trans-hexa-dec-2-enoyl-ACPNAD+ oxidoreductase (A-specific) (EAR14M16x), EC 1.3.1.9
   14-methyl-trans-hexa-dec-2-enoyl-ACP + proton + Nicotinamide adenine dinucleotide - reduced => 14-methyl-hexa-decanoyl-ACP + Nicotinamide adenine dinucleotide  (cytosol)
   Genes: ABBFB_RS00430

27. 11-methyl-dodecanoyl-ACPmalonyl-[acyl-carrier-protein] C-acyltransferase (decarboxylating) (3OAS11M12), EC 2.3.1.41
   11-methyl-dodecanoyl-ACP + proton + Malonyl-[acyl-carrier protein] => 13-methyl-3-oxo-tetra-decanoyl-ACP + acyl carrier protein + Carbon dioxide  (cytosol)
   Genes: unknown gene and ABBFB_RS15010

28. 13-methyl-3-oxo-tetra-decanoyl-ACPNADP+ oxidoreductase (3OAR13M14), EC 1.1.1.100
   13-methyl-3-oxo-tetra-decanoyl-ACP + proton + Nicotinamide adenine dinucleotide phosphate - reduced <=> 13-methyl-3-hydroxy-tetra-decanoyl-ACP + Nicotinamide adenine dinucleotide phosphate  (cytosol)
   Genes: ABBFB_RS11680 or ABBFB_RS02835 or ABBFB_RS04495 or ABBFB_RS14630 or ABBFB_RS16745 or ABBFB_RS11745

29. 13-methyl-3-hydroxy-tetra-decanoyl-ACP hydro-lyase (3HAD13M14), EC 4.2.1.59
   13-methyl-3-hydroxy-tetra-decanoyl-ACP => 13-methyl-trans-tetra-dec-2-enoyl-ACP + Water  (cytosol)

30. 13-methyl-trans-tetra-dec-2-enoyl-ACPNAD+ oxidoreductase (A-specific) (EAR13M14x), EC 1.3.1.9
   13-methyl-trans-tetra-dec-2-enoyl-ACP + proton + Nicotinamide adenine dinucleotide - reduced => 13-methyl-tetra-decanoyl-ACP + Nicotinamide adenine dinucleotide  (cytosol)
   Genes: ABBFB_RS00430

31. 13-methyl-tetra-decanoyl-ACPmalonyl-[acyl-carrier-protein] C-acyltransferase (decarboxylating) (3OAS13M14), EC 2.3.1.41
   13-methyl-tetra-decanoyl-ACP + proton + Malonyl-[acyl-carrier protein] => 15-methyl-3-oxo-hexa-decanoyl-ACP + acyl carrier protein + Carbon dioxide  (cytosol)
   Genes: ABBFB_RS15010 and unknown gene

32. 15-methyl-3-oxo-hexa-decanoyl-ACPNADP+ oxidoreductase (3OAR15M16), EC 1.1.1.100
   15-methyl-3-oxo-hexa-decanoyl-ACP + proton + Nicotinamide adenine dinucleotide phosphate - reduced <=> 15-methyl-3-hydroxy-hexa-decanoyl-ACP + Nicotinamide adenine dinucleotide phosphate  (cytosol)
   Genes: ABBFB_RS16745 or ABBFB_RS11745 or ABBFB_RS14630 or ABBFB_RS04495 or ABBFB_RS11680 or ABBFB_RS02835

33. 15-methyl-3-hydroxy-hexa-decanoyl-ACP hydro-lyase (3HAD15M16), EC 4.2.1.59
   15-methyl-3-hydroxy-hexa-decanoyl-ACP => 15-methyl-trans-hexa-dec-2-enoyl-ACP + Water  (cytosol)

34. 15-methyl-trans-hexa-dec-2-enoyl-ACPNAD+ oxidoreductase (A-specific) (EAR15M16x), EC 1.3.1.9
   15-methyl-trans-hexa-dec-2-enoyl-ACP + proton + Nicotinamide adenine dinucleotide - reduced => 15-methyl-hexa-decanoyl-ACP + Nicotinamide adenine dinucleotide  (cytosol)
   Genes: ABBFB_RS00430

35. 12-methyl-tridecanoyl-ACPmalonyl-[acyl-carrier-protein] C-acyltransferase (decarboxylating) (3OAS12M13), EC 2.3.1.41
   12-methyl-tridecanoyl-ACP + proton + Malonyl-[acyl-carrier protein] => 14-methyl-3-oxo-pentadecanoyl-ACP + acyl carrier protein + Carbon dioxide  (cytosol)
   Genes: unknown gene and ABBFB_RS15010

36. 14-methyl-3-oxo-pentadecanoyl-ACPNADP+ oxidoreductase (3OAR14M15), EC 1.1.1.100
   14-methyl-3-oxo-pentadecanoyl-ACP + proton + Nicotinamide adenine dinucleotide phosphate - reduced <=> 14-methyl-3-hydroxy-pentadecanoyl-ACP + Nicotinamide adenine dinucleotide phosphate  (cytosol)
   Genes: ABBFB_RS02835 or ABBFB_RS11680 or ABBFB_RS11745 or ABBFB_RS16745 or ABBFB_RS14630 or ABBFB_RS04495

37. 3-oxoacyl-[acyl-carrier-protein] synthase (n-C18:0) (3OAS180), EC 2.3.1.41
   proton + Malonyl-[acyl-carrier protein] + Palmitoyl-ACP (n-C16:0ACP) => 3-Oxooctadecanoyl-[acyl-carrier protein] + acyl carrier protein + Carbon dioxide  (cytosol)
   Genes: unknown gene and ABBFB_RS15010

38. 3-oxoacyl-[acyl-carrier-protein] reductase (n-C18:0) (3OAR180), EC 1.1.1.100
   3-Oxooctadecanoyl-[acyl-carrier protein] + proton + Nicotinamide adenine dinucleotide phosphate - reduced <=> (R)-3-Hydroxyoctadecanoyl-[acyl-carrier protein] + Nicotinamide adenine dinucleotide phosphate  (cytosol)
   Genes: ABBFB_RS02835 or ABBFB_RS11680 or ABBFB_RS04495 or ABBFB_RS14630 or ABBFB_RS11745 or ABBFB_RS16745

39. 3-hydroxyacyl-[acyl-carrier-protein] dehydratase (n-C18:0) (3HAD180), EC 4.2.1.59
   (R)-3-Hydroxyoctadecanoyl-[acyl-carrier protein] => Water + trans-octadec-2-enoyl-[acyl-carrier protein]  (cytosol)

40. enoyl-[acyl-carrier-protein] reductase (NADH) (n-C18:0) (EAR180x), EC 1.3.1.9
   proton + Nicotinamide adenine dinucleotide - reduced + trans-octadec-2-enoyl-[acyl-carrier protein] => Nicotinamide adenine dinucleotide + Octadecanoyl-ACP (n-C18:0ACP)  (cytosol)
   Genes: ABBFB_RS00430

41. 2-methylpropionyl-ACPmalonyl-[acyl-carrier-protein] C-acyltransferase (decarboxylating) (3OAS2M3), EC 2.3.1.41
   2-methylpropionyl-ACP,isobutyryl-ACP + proton + Malonyl-[acyl-carrier protein] => 4-methyl-3-oxo-pentanoyl-ACP + acyl carrier protein + Carbon dioxide  (cytosol)
   Genes: ABBFB_RS15010 and unknown gene

42. 4-methyl-3-oxo-pentanoyl-ACPNADP+ oxidoreductase (3OAR4M5), EC 1.1.1.100
   4-methyl-3-oxo-pentanoyl-ACP + proton + Nicotinamide adenine dinucleotide phosphate - reduced <=> 4-methyl-3-hydroxy-pentanoyl-ACP + Nicotinamide adenine dinucleotide phosphate  (cytosol)
   Genes: ABBFB_RS11680 or ABBFB_RS02835 or ABBFB_RS14630 or ABBFB_RS04495 or ABBFB_RS16745 or ABBFB_RS11745

43. 3-methylbutanoyl-ACPmalonyl-[acyl-carrier-protein] C-acyltransferase (decarboxylating) (3OAS3M4), EC 2.3.1.41
   3-methylbutanoyl-ACP,isovaleryl-ACP + proton + Malonyl-[acyl-carrier protein] => 5-methyl-3-oxo-hexanoyl-ACP + acyl carrier protein + Carbon dioxide  (cytosol)
   Genes: unknown gene and ABBFB_RS15010

44. 5-methyl-3-oxo-hexanoyl-ACPNADP+ oxidoreductase (3OAR5M6), EC 1.1.1.100
   5-methyl-3-oxo-hexanoyl-ACP + proton + Nicotinamide adenine dinucleotide phosphate - reduced <=> 5-methyl-3-hydroxy-hexanoyl-ACP + Nicotinamide adenine dinucleotide phosphate  (cytosol)
   Genes: ABBFB_RS11680 or ABBFB_RS02835 or ABBFB_RS04495 or ABBFB_RS14630 or ABBFB_RS16745 or ABBFB_RS11745

45. 5-methyl-3-hydroxy-hexanoyl-ACP hydro-lyase (3HAD5M6), EC 4.2.1.59
   5-methyl-3-hydroxy-hexanoyl-ACP => 5-methyl-trans-hex-2-enoyl-ACP + Water  (cytosol)

46. 5-methyl-trans-hex-2-enoyl-ACPNAD+ oxidoreductase (A-specific) (EAR5M6x), EC 1.3.1.9
   5-methyl-trans-hex-2-enoyl-ACP + proton + Nicotinamide adenine dinucleotide - reduced => 5-methyl-hexanoyl-ACP + Nicotinamide adenine dinucleotide  (cytosol)
   Genes: ABBFB_RS00430

47. 5-methyl-hexanoyl-ACPmalonyl-[acyl-carrier-protein] C-acyltransferase (decarboxylating) (3OAS5M6), EC 2.3.1.41
   5-methyl-hexanoyl-ACP + proton + Malonyl-[acyl-carrier protein] => 7-methyl-3-oxo-octanoyl-ACP + acyl carrier protein + Carbon dioxide  (cytosol)
   Genes: ABBFB_RS15010 and unknown gene

48. 7-methyl-3-oxo-octanoyl-ACPNADP+ oxidoreductase (3OAR7M8), EC 1.1.1.100
   7-methyl-3-oxo-octanoyl-ACP + proton + Nicotinamide adenine dinucleotide phosphate - reduced <=> 7-methyl-3-hydroxy-octanoyl-ACP + Nicotinamide adenine dinucleotide phosphate  (cytosol)
   Genes: ABBFB_RS11680 or ABBFB_RS02835 or ABBFB_RS16745 or ABBFB_RS11745 or ABBFB_RS14630 or ABBFB_RS04495

49. 7-methyl-3-hydroxy-octanoyl-ACP hydro-lyase (3HAD7M8), EC 4.2.1.59
   7-methyl-3-hydroxy-octanoyl-ACP => 7-methyl-trans-oct-2-enoyl-ACP + Water  (cytosol)

50. 7-methyl-trans-oct-2-enoyl-ACPNAD+ oxidoreductase (A-specific) (EAR7M8x), EC 1.3.1.9
   7-methyl-trans-oct-2-enoyl-ACP + proton + Nicotinamide adenine dinucleotide - reduced => 7-methyl-octanoyl-ACP + Nicotinamide adenine dinucleotide  (cytosol)
   Genes: ABBFB_RS00430

51. 7-methyl-octanoyl-ACPmalonyl-[acyl-carrier-protein] C-acyltransferase (decarboxylating) (3OAS7M8), EC 2.3.1.41
   7-methyl-octanoyl-ACP + proton + Malonyl-[acyl-carrier protein] => 9-methyl-3-oxo-decanoyl-ACP + acyl carrier protein + Carbon dioxide  (cytosol)
   Genes: ABBFB_RS15010 and unknown gene

52. 9-methyl-3-oxo-decanoyl-ACPNADP+ oxidoreductase (3OAR9M10), EC 1.1.1.100
   9-methyl-3-oxo-decanoyl-ACP + proton + Nicotinamide adenine dinucleotide phosphate - reduced <=> 9-methyl-3-hydroxy-decanoyl-ACP + Nicotinamide adenine dinucleotide phosphate  (cytosol)
   Genes: ABBFB_RS04495 or ABBFB_RS14630 or ABBFB_RS11745 or ABBFB_RS16745 or ABBFB_RS02835 or ABBFB_RS11680

53. 9-methyl-3-hydroxy-decanoyl-ACP hydro-lyase (3HAD9M10), EC 4.2.1.59
   9-methyl-3-hydroxy-decanoyl-ACP => 9-methyl-trans-dec-2-enoyl-ACP + Water  (cytosol)

54. 9-methyl-trans-dec-2-enoyl-ACPNAD+ oxidoreductase (A-specific) (EAR9M10x), EC 1.3.1.9
   9-methyl-trans-dec-2-enoyl-ACP + proton + Nicotinamide adenine dinucleotide - reduced => 9-methyl-decanoyl-ACP + Nicotinamide adenine dinucleotide  (cytosol)
   Genes: ABBFB_RS00430

55. 9-methyl-decanoyl-ACPmalonyl-[acyl-carrier-protein] C-acyltransferase (decarboxylating) (3OAS9M10), EC 2.3.1.41
   9-methyl-decanoyl-ACP + proton + Malonyl-[acyl-carrier protein] => 11-methyl-3-oxo-dodecanoyl-ACP + acyl carrier protein + Carbon dioxide  (cytosol)
   Genes: ABBFB_RS15010 and unknown gene

56. 11-methyl-3-oxo-dodecanoyl-ACPNADP+ oxidoreductase (3OAR11M12), EC 1.1.1.100
   11-methyl-3-oxo-dodecanoyl-ACP + proton + Nicotinamide adenine dinucleotide phosphate - reduced <=> 11-methyl-3-hydroxy-dodecanoyl-ACP + Nicotinamide adenine dinucleotide phosphate  (cytosol)
   Genes: ABBFB_RS02835 or ABBFB_RS11680 or ABBFB_RS11745 or ABBFB_RS16745 or ABBFB_RS14630 or ABBFB_RS04495

57. 11-methyl-3-hydroxy-dodecanoyl-ACP hydro-lyase (3HAD11M12), EC 4.2.1.59
   11-methyl-3-hydroxy-dodecanoyl-ACP => 11-methyl-trans-dodec-2-enoyl-ACP + Water  (cytosol)

58. 11-methyl-trans-dodec-2-enoyl-ACPNAD+ oxidoreductase (A-specific) (EAR11M12x), EC 1.3.1.9
   11-methyl-trans-dodec-2-enoyl-ACP + proton + Nicotinamide adenine dinucleotide - reduced => 11-methyl-dodecanoyl-ACP + Nicotinamide adenine dinucleotide  (cytosol)
   Genes: ABBFB_RS00430

59. 4-methyl-3-oxo-hexanoyl-ACPmalonyl-[acyl-carrier-protein] C-acyltransferase (decarboxylating) (3OAS4M3O6), EC 2.3.1.41
   2-methylbutanoyl-ACP,2-methylbutyryl-ACP + proton + Malonyl-[acyl-carrier protein] => 4-methyl-3-oxo-hexanoyl-ACP + acyl carrier protein + Carbon dioxide  (cytosol)
   Genes: ABBFB_RS15010 and unknown gene

60. 4-methyl-3-oxo-hexanoyl-ACPNADP+ oxidoreductase (3OAR4M6), EC 1.1.1.100
   4-methyl-3-oxo-hexanoyl-ACP + proton + Nicotinamide adenine dinucleotide phosphate - reduced <=> 4-methyl-3-hydroxy-hexanoyl-ACP + Nicotinamide adenine dinucleotide phosphate  (cytosol)
   Genes: ABBFB_RS04495 or ABBFB_RS14630 or ABBFB_RS16745 or ABBFB_RS11745 or ABBFB_RS11680 or ABBFB_RS02835

61. 4-methyl-3-hydroxy-hexanoyl-ACP hydro-lyase (3HAD4M6), EC 4.2.1.59
   4-methyl-3-hydroxy-hexanoyl-ACP => 4-methyl-trans-hex-2-enoyl-ACP + Water  (cytosol)

62. 4-methyl-trans-hex-2-enoyl-ACPNAD+ oxidoreductase (A-specific) (EAR4M6x), EC 1.3.1.9
   4-methyl-trans-hex-2-enoyl-ACP + proton + Nicotinamide adenine dinucleotide - reduced => 4-methyl-hexanoyl-ACP + Nicotinamide adenine dinucleotide  (cytosol)
   Genes: ABBFB_RS00430

63. 4-methyl-hexanoyl-ACPmalonyl-[acyl-carrier-protein] C-acyltransferase (decarboxylating) (3OAS4M6), EC 2.3.1.41
   4-methyl-hexanoyl-ACP + proton + Malonyl-[acyl-carrier protein] => 6-methyl-3-oxo-octanoyl-ACP + acyl carrier protein + Carbon dioxide  (cytosol)
   Genes: unknown gene and ABBFB_RS15010

64. 6-methyl-3-oxo-octanoyl-ACPNADP+ oxidoreductase (3OAR6M8), EC 1.1.1.100
   6-methyl-3-oxo-octanoyl-ACP + proton + Nicotinamide adenine dinucleotide phosphate - reduced <=> 6-methyl-3-hydroxy-octanoyl-ACP + Nicotinamide adenine dinucleotide phosphate  (cytosol)
   Genes: ABBFB_RS16745 or ABBFB_RS11745 or ABBFB_RS04495 or ABBFB_RS14630 or ABBFB_RS11680 or ABBFB_RS02835

65. 6-methyl-3-hydroxy-octanoyl-ACP hydro-lyase (3HAD6M8), EC 4.2.1.59
   6-methyl-3-hydroxy-octanoyl-ACP => 6-methyl-trans-oct-2-enoyl-ACP + Water  (cytosol)